De Novo Triacylglycerol Biosynthesis TG(20:3(5Z,8Z,11Z)/20:5(5Z,8Z,11Z,14Z,17Z)/22:0) (SMP0067895, PW068905)

Organism: Mus musculus
Category: Metabolite Pathway / Metabolic

Summary
A triglyceride (TG, triacylglycerol, TAG, or triacylglyceride) is an ester derived from glycerol and three fatty acids. Triglycerides are the main constituents of body fat in humans and other animals, as well as vegetable fat. They are also present in the blood to enable the bidirectional transference of adipose fat and blood glucose from the liver, and are a major component of human skin oils (Wikipedia). De novo biosynthesis of triglycerides is also known as the phosphatidic acid pathway, and it is mainly associated with the liver and adipose tissue. All membrane-localized enzymes are coloured dark green in the image. First, dihydroxyacetone phosphate (or glycerone phosphate) from glycolysis is used by the cytosolic enzyme glycerol-3-phosphate dehydrogenase [NAD(+)] to synthesize sn-glycerol 3-phosphate. Second, the mitochondrial outer membrane enzyme glycerol-3-phosphate acyltransferase esterifies an acyl-group to the sn-1 position of sn-glycerol 3-phosphate to form 1-acyl-sn-glycerol 3-phosphate (lysophosphatidic acid or LPA). The next three steps are localized to the endoplasmic reticulum membrane. The enzyme 1-acyl-sn-glycerol-3-phosphate acyltransferase converts LPA into phosphatidic acid (1,2-diacyl-sn-glycerol 3-phosphate) by esterifying an acyl-group to the sn-2 position of the glycerol backbone. Next, magnesium-dependent phosphatidate phosphatase catalyzes the conversion of phosphatidic acid into diacylglycerol. Last, the enzyme diacylglycerol O-acyltransferase synthesizes triacylglycerol from diacylglycerol and a fatty acyl-CoA.

Reactions and transport
1. NADH + Dihydroxyacetone phosphate + Hydrogen Ion => NAD + Glycerol 3-phosphate; enzyme: Glycerol-3-phosphate dehydrogenase [NAD(+)], cytoplasmic (Gpd1)
2. Meadoyl-CoA + Glycerol 3-phosphate => Coenzyme A + LPA(20:3(5Z,8Z,11Z)/0:0); enzyme: Glycerol-3-phosphate acyltransferase 1, mitochondrial (Gpam)
3. Transport: LPA(20:3(5Z,8Z,11Z)/0:0) [Mitochondrial Outer Membrane] => LPA(20:3(5Z,8Z,11Z)/0:0) [Endoplasmic Reticulum Membrane]
4. Eicosapentaenoyl-CoA + LPA(20:3(5Z,8Z,11Z)/0:0) => Coenzyme A + PA(20:3(5Z,8Z,11Z)/20:5(5Z,8Z,11Z,14Z,17Z)); enzyme: 1-acyl-sn-glycerol-3-phosphate acyltransferase beta (Agpat2)
5. Water + PA(20:3(5Z,8Z,11Z)/20:5(5Z,8Z,11Z,14Z,17Z)) => DG(20:3(5Z,8Z,11Z)/20:5(5Z,8Z,11Z,14Z,17Z)/0:0) + Phosphate; enzyme: Phosphatidate phosphatase LPIN1 (Lpin1)
6. Docosanoyl-CoA + DG(20:3(5Z,8Z,11Z)/20:5(5Z,8Z,11Z,14Z,17Z)/0:0) => TG(20:3(5Z,8Z,11Z)/20:5(5Z,8Z,11Z,14Z,17Z)/22:0) + Coenzyme A; enzyme: Diacylglycerol O-acyltransferase 1 (Dgat1)

Linked pathways
Glycolysis via Dihydroxyacetone phosphate

Proteins
Diacylglycerol O-acyltransferase 1 (Dgat1, Q9Z2A7); Glycerol-3-phosphate acyltransferase 1, mitochondrial (Gpam, Q61586); Phosphatidate phosphatase LPIN1 (Lpin1, Q91ZP3); 1-acyl-sn-glycerol-3-phosphate acyltransferase beta (Agpat2, Q8K3K7); Glycerol-3-phosphate dehydrogenase [NAD(+)], cytoplasmic (Gpd1, P13707)

Metabolites
Coenzyme A; DG(20:3(5Z,8Z,11Z)/20:5(5Z,8Z,11Z,14Z,17Z)/0:0); Dihydroxyacetone phosphate; Docosanoyl-CoA; Eicosapentaenoyl-CoA; Glycerol 3-phosphate; Hydrogen Ion; LPA(20:3(5Z,8Z,11Z)/0:0); Meadoyl-CoA; NAD; NADH; PA(20:3(5Z,8Z,11Z)/20:5(5Z,8Z,11Z,14Z,17Z)); Phosphate; TG(20:3(5Z,8Z,11Z)/20:5(5Z,8Z,11Z,14Z,17Z)/22:0); Water

References
PMID 8944226, PMID 3027100, PMID 3755721, PMID 3015943, PMID 11792863, PMID 11138012, PMID 16141072